Organism: Bos taurus
Category: Metabolite Pathway / Metabolic
Propagated by homology from SMP0033807

## Description
A triglyceride (TG, triacylglycerol, TAG, or triacylglyceride) is an ester derived from glycerol and three fatty acids. Triglycerides are the main constituents of body fat in humans and other animals, as well as vegetable fat. They are also present in the blood to enable the bidirectional transference of adipose fat and blood glucose from the liver, and are a major component of human skin oils. (Wikipedia) De novo biosynthesis of triglycerides is also known as the phosphatidic acid pathway, and it is mainly associated with the liver and adipose tissue. All membrane-localized enzymes are coloured dark green in the image. First, dihydroxyacetone phosphate (or glycerone phosphate) from glycolysis is used by the cytosolic enzyme glycerol-3-phosphate dehydrogenase [NAD(+)] to synthesize sn-glycerol 3-phosphate. Second, the mitochondrial outer membrane enzyme glycerol-3-phosphate acyltransferase esterifies an acyl-group to the sn-1 position of sn-glycerol 3-phosphate to form 1-acyl-sn-glycerol 3-phosphate (lysophosphatidic acid or LPA). The next three steps are localized to the endoplasmic reticulum membrane. The enzyme 1-acyl-sn-glycerol-3-phosphate acyltransferase converts LPA into phosphatidic acid (1,2-diacyl-sn-glycerol 3-phosphate) by esterifying an acyl-group to the sn-2 position of the glycerol backbone. Next, magnesium-dependent phosphatidate phosphatase catalyzes the conversion of phosphatidic acid into diacylglycerol. Last, the enzyme diacylglycerol O-acyltransferase synthesizes triacylglycerol from diacylglycerol and a fatty acyl-CoA.

## Proteins
Glycerol-3-phosphate dehydrogenase [NAD(+)], cytoplasmic (GPD1, Q5EA88)

## Metabolites
Coenzyme A; DG(20:0/20:2(11Z,14Z)/0:0); Dihydroxyacetone phosphate; Eicosadienoyl-CoA; Eicosanoyl-CoA; Glycerol 3-phosphate; Gondoyl-CoA; Hydrogen Ion; LysoPA(20:0/0:0); NAD; NADH; PA(20:0/20:2(11Z,14Z)); Phosphate; TG(20:0/20:2(11Z,14Z)/20:1(11Z)); Water

## Reactions among these elements
1. Dihydroxyacetone phosphate + NADH => Glycerol 3-phosphate + NAD; catalysed by Glycerol-3-phosphate dehydrogenase [NAD(+)], cytoplasmic (GPD1)
2. Eicosanoyl-CoA + Glycerol 3-phosphate => Coenzyme A + LysoPA(20:0/0:0); catalysed by Glycerol-3-phosphate acyltransferase (GNPAT)
3. LysoPA(20:0/0:0) + Eicosadienoyl-CoA => Coenzyme A + PA(20:0/20:2(11Z,14Z)); catalysed by 1-Acyl-sn-glycerol-3-phosphate acyltransferase (AGPAT1)
4. PA(20:0/20:2(11Z,14Z)) + Water => DG(20:0/20:2(11Z,14Z)/0:0) + Phosphate; catalysed by Phosphatidate phosphatase
5. DG(20:0/20:2(11Z,14Z)/0:0) + Gondoyl-CoA => TG(20:0/20:2(11Z,14Z)/20:1(11Z)) + Coenzyme A; catalysed by Diacylglycerol O-acyltransferase

## References
PMID 16305752, PMID 16276094, PMID 11860120, PMID 19393038, PMID 11827942, PMID 12077321

Pathway: De Novo Triacylglycerol Biosynthesis TG(20:0/20:2(11Z,14Z)/20:1(11Z)) (SMP0159718)